Lactobacillus parabuchneri strain FAM23165 (Tjmoutinho/Lactobacillus): genome-scale metabolic model of Lentilactobacillus parabuchneri
File 152331.21.xml in the GitHub repository Tjmoutinho/Lactobacillus.

The model has 1121 reactions, 1200 metabolites and 612 genes. Metabolites by compartment: cytosol 1103, extracellular 97.
The model file names no subsystems; reactions are grouped by the subsystem or pathway that their identifiers have in BiGG, VMH, KEGG or MetaCyc, so a group may be only a fragment of its pathway.

Subsystems (reactions, genes):
- Reactions with no subsystem: 287, 216
- Transport: 103, 100
- Exchange and demand reactions: 98, 0
- Purine metabolism: 49, 41
- Pyrimidine metabolism: 38, 37
- Arginine and proline metabolism: 22, 16
- Porphyrin and chlorophyll metabolism: 19, 5
- Glycolysis / Gluconeogenesis: 18, 27
- Glycine, serine and threonine metabolism: 18, 28
- Fatty acid biosynthesis: 18, 4
- Galactose metabolism: 16, 12
- Pentose phosphate pathway: 16, 25
- Cysteine and methionine metabolism: 15, 13
- Phenylalanine, tyrosine and tryptophan biosynthesis: 15, 15
- Pentose and glucuronate interconversions: 14, 22
- Fatty acid elongation: 13, 4
- Alanine, aspartate and glutamate metabolism: 13, 18
- Histidine metabolism: 13, 11
- Amino sugar and nucleotide sugar metabolism: 13, 11
- Pyruvate metabolism: 12, 19
- Pantothenate and CoA biosynthesis: 11, 9
- One carbon pool by folate: 11, 7
- Nicotinate and nicotinamide metabolism: 11, 13
- Terpenoid backbone biosynthesis: 10, 9
- Folate biosynthesis: 9, 6
- Starch and sucrose metabolism: 9, 9
- Glycerophospholipid metabolism: 9, 10
- Ubiquinone and other terpenoid-quinone biosynthesis: 9, 9
- Primary bile acid biosynthesis: 8, 7
- Riboflavin metabolism: 8, 6
- Glyoxylate and dicarboxylate metabolism: 8, 7
- Peptidoglycan biosynthesis: 7, 6
- Propanoate metabolism: 7, 9
- Lysine biosynthesis: 7, 4
- Vitamin B6 metabolism: 7, 6
- Naphthalene degradation: 7, 6
- Thiamine metabolism: 6, 7
- Valine, leucine and isoleucine biosynthesis: 6, 4
- Anthocyanin biosynthesis: 6, 1
- Glutathione metabolism: 5, 7
- Fructose and mannose metabolism: 5, 7
- Valine, leucine and isoleucine degradation: 5, 6
- Ether lipid metabolism: 4, 2
- Phenylalanine metabolism: 4, 7
- Glycerolipid metabolism: 4, 9
- Streptomycin biosynthesis: 4, 5
- Atrazine degradation: 4, 2
- Geraniol degradation: 4, 4
- Retinol metabolism: 4, 6
- Sphingolipid metabolism: 3, 2
- alpha-Linolenic acid metabolism: 3, 3
- Fatty Acid Degradation: 3, 9
- Lysine degradation: 3, 2
- Butanoate metabolism: 3, 2
- superpathway of chorismate metabolism: 3, 1
- Drug metabolism - cytochrome P450: 3, 5
- Tryptophan metabolism: 3, 2
- D-Glutamine and D-glutamate metabolism: 3, 3
- Benzoate degradation: 2, 4
- Limonene and pinene degradation: 2, 1
- Methane metabolism: 2, 3
- beta-Alanine metabolism: 2, 2
- Phosphonate and phosphinate metabolism: 2, 2
- Ascorbate and aldarate metabolism: 2, 2
- Taurine and hypotaurine metabolism: 2, 3
- Inositol phosphate metabolism: 2, 1
- Steroid biosynthesis: 2, 1
- Arachidonic acid metabolism: 2, 1
- Polycyclic aromatic hydrocarbon degradation: 2, 1
- Chloroalkane and chloroalkene degradation: 2, 5
- Carbon fixation in photosynthetic organisms: 2, 4
- D-Alanine metabolism: 2, 2
- Citrate cycle (TCA cycle): 2, 2
- Carotenoid biosynthesis: 2, 2
- Glycosphingolipid biosynthesis - ganglio series: 2, 2
- Zeatin biosynthesis: 2, 1
- Drug metabolism - other enzymes: 2, 2
- C5-Branched dibasic acid metabolism: 2, 2
- Tyrosine metabolism: 2, 7
- glycine betaine biosynthesis IV (from glycine): 2, 0
- S-adenosyl-L-methionine cycle I: 1, 1
- homospermidine biosynthesis: 1, 1
- superpathway of (Kdo)2-lipid A biosynthesis: 1, 1
- (aminomethyl)phosphonate degradation: 1, 1
- Tropane, piperidine and pyridine alkaloid biosynthesis: 1, 1
- 2-deoxy-D-glucose 6-phosphate degradation: 1, 3
- pyruvate fermentation to opines: 1, 1
- L-proline biosynthesis II (from arginine): 1, 2
- poly(ribitol phosphate) wall teichoic acid biosynthesis I (B. subtilis): 1, 1
- fructan biosynthesis: 1, 2
- glycerol degradation I: 1, 1
- citrate lyase activation: 1, 1
- Clavulanic acid biosynthesis: 1, 2
- Aminobenzoate degradation: 1, 1
- acetyl-CoA fermentation to butanoate II: 1, 3
- Synthesis and degradation of ketone bodies: 1, 1
- 1,3-propanediol biosynthesis (engineered): 1, 1
- Lipoic acid metabolism: 1, 7
- Flavone and flavonol biosynthesis: 1, 1
- rubber biosynthesis: 1, 1
- Nitrogen metabolism: 1, 1
- sophoraflavanone G biosynthesis: 1, 1
- heterolactic fermentation: 1, 2
- ATP biosynthesis: 1, 4
- Lipopolysaccharide biosynthesis: 1, 1
- superpathway of methylglyoxal degradation: 1, 4
- dibenzothiophene desulfurization: 1, 1
- lactose degradation II: 1, 1
- Toluene degradation: 1, 3
- Cyanoamino acid metabolism: 1, 1
- Metabolism of xenobiotics by cytochrome P450: 1, 5
- L-methionine salvage from L-homocysteine: 1, 1
- L-lysine biosynthesis V: 1, 1
- Sesquiterpenoid and triterpenoid biosynthesis: 1, 1
- Styrene degradation: 1, 1
- sedoheptulose bisphosphate bypass: 1, 2
- pentose phosphate pathway (oxidative branch) I: 1, 1
- superpathway of pentose and pentitol degradation: 1, 2
- L-isoleucine degradation I: 1, 0
- L-leucine degradation I: 1, 0
- enterobacterial common antigen biosynthesis: 1, 0

Biomass reaction GramPositiveBiomass auto biomass: 41.2914 ATP + 0.00793966 NAD + 0.00793966 NADP + 0.00793966 CoA + 0.00793966 FAD + 0.00793966 Pyridoxal phosphate + 0.00793966 S-Adenosyl-L-methionine + 0.261005 L-Glutamate + 0.00793966 Heme + 0.00793966 Mn2+ + 0.409331 Glycine + 0.00793966 Zn2+ + 0.267561 L-Alanine + 0.0424026 GTP + 0.323695 L-Lysine + 0.148326 L-Aspartate + 0.00793966 GSH + 0.00793966 Sulfate + 0.193398 L-Arginine + 0.0261242 CTP + 0.261005 L-Glutamine + 0.216753 L-Serine + 0.00793966 TPP + 0.00793966 Cu2+ + 0.113498 L-Methionine + 0.0282247 UTP + 0.00793966 Ca2+ + 0.0544956 L-Tryptophan + 0.176189 L-Phenylalanine + 41.257 H+ + 0.11104 L-Tyrosine + 0.056954 L-Cysteine + 0.00793966 Tetrahydrofolate + 0.00793966 Cl- + 0.34746 L-Leucine + 0.0152329 dATP + 0.00793966 Putrescine + 0.0819482 L-Histidine + 0.161028 L-Proline + 0.148326 L-Asparagine + 0.00793966 Co2+ + 0.307716 L-Valine + 0.186842 L-Threonine + 0.00793966 Calomide + 0.00793966 10-Formyltetrahydrofolate + 0.00793966 K+ + 0.00793966 Riboflavin + 0.0116424 dGTP + 0.00793966 Mg + 0.00793966 Spermidine + 0.270429 L-Isoleucine + 0.00793966 5-Methyltetrahydrofolate + 0.0116424 dCTP + 0.0152329 TTP + 0.00793966 Siroheme + 0.00180606 Bactoprenyl diphosphate + 0.00793966 Fe2+ + 0.00793966 fe3 + 0.00180606 tcam + 0.00793966 ACP + 0.00793966 2-Demethylmenaquinone 8 + 0.00793966 Menaquinone 8 + 0.00858713 phosphatidylethanolamine dioctadecanoyl + 0.00858713 Phosphatidylglycerol dioctadecanoyl + 0.00793966 Ubiquinone-8 + 0.00180606 Peptidoglycan polymer (n subunits) + 0.00180606 glycerol teichoic acid (n=45), linked, unsubstituted + 0.00180606 glycerol teichoic acid (n=45), linked, D-ala substituted + 0.00180606 glycerol teichoic acid (n=45), linked, glucose substituted + 0.00858713 Diisoheptadecanoylphosphatidylethanolamine + 0.00858713 Dianteisoheptadecanoylphosphatidylethanolamine + 0.00858713 Diisoheptadecanoylphosphatidylglycerol + 0.00858713 Dianteisoheptadecanoylphosphatidylglycerol + 0.00180606 Stearoyllipoteichoic acid (n=24), linked, unsubstituted + 0.00180606 Isoheptadecanoyllipoteichoic acid (n=24), linked, unsubstituted + 0.00180606 Anteisoheptadecanoyllipoteichoic acid (n=24), linked, unsubstituted + 0.00180606 Stearoyllipoteichoic acid (n=24), linked, glucose substituted + 0.00180606 Isoheptadecanoyllipoteichoic acid (n=24), linked, glucose substituted + 0.00180606 Anteisoheptadecanoyllipoteichoic acid (n=24), linked, glucose substituted + 0.00180606 Stearoyllipoteichoic acid (n=24), linked, N-acetyl-D-glucosamine + 0.00180606 Isoheptadecanoyllipoteichoic acid (n=24), linked, N-acetyl-D-glucosamine + 0.00180606 Anteisoheptadecanoyllipoteichoic acid (n=24), linked, N-acetyl-D-glucosamine + 0.00180606 Stearoyllipoteichoic acid (n=24), linked, D-alanine substituted + 0.00180606 Isoheptadecanoyllipoteichoic acid (n=24), linked, D-alanine substituted + 0.00180606 Anteisoheptadecanoyllipoteichoic acid (n=24), linked, D-alanine substituted + 0.00858713 Stearoylcardiolipin (B. subtilis) + 0.00858713 Isoheptadecanoylcardiolipin (B. subtilis) + 0.00858713 Anteisoheptadecanoylcardiolipin (B. subtilis) + Protein biosynthesis + DNA replication + RNA transcription => 45.354 H2O + 41.257 ADP + 41.2491 Phosphate + 0.184897 PPi + 0.00793966 Dimethylbenzimidazole + 0.00793966 Cobinamide + Biomass + 0.00793966 apo-ACP + 0.00722423 Peptidoglycan polymer (n-1 subunits)